SRR9275534.asm1 (Gibbons-Lab/2021_microbiome_course_data): Fatty Acid Metabolism
Organism: an organism or community that the file does not name
32 reactions and 11 genes.
The model file names no subsystems; reactions are grouped by the subsystem or pathway that their identifiers have in BiGG, VMH, KEGG or MetaCyc, so a group may be only a fragment of its pathway.

1. Linoleoyl-CoA hydrolase (18:2(9Z,12Z)) (FACOAE1829Z12Z), EC 3.1.2.2
   H2O + Linoleic coenzyme A -> Coenzyme A + H+ + Linoleic acid (all cis C18:2) n-6  (cytosol)
   Rhea 40143, 40144; KEGG R08177; MetaNetX MNXR99136

2. Fatty acid  CoA ligase  tetradecenoate (FACOAL141), EC 6.2.1.3
   ATP + Coenzyme A + Tetradecenoate (n-C14:1) -> AMP + Diphosphate + Tetradecenoyl-CoA (n-C14:1CoA)  (cytosol)
   Genes: k141_181_88 or k141_190_245 or k141_19_53 or k141_280_58 or k141_49_5
   MetaNetX MNXR99148

3. Fatty acid  CoA ligase  hexanoate (FACOAL60i)
   ATP + Coenzyme A + Hexanoate (n-C6:0) -> AMP + Hexanoyl-CoA (n-C6:0CoA) + Diphosphate  (cytosol)
   Genes: k141_49_5

4. Fatty acid  CoA ligase  heptanoate transport via vectoral Co A coupling (FACOAL70t2pp)
   ATP [cytosol] + Coenzyme A [cytosol] + H+ [periplasm] + Heptanoate [periplasm] -> AMP [cytosol] + H+ [cytosol] + Heptanoyl-COA [cytosol] + Diphosphate [cytosol]
   Genes: k141_277_28 or k141_49_5

5. Acyl CoA dehydrogenase  heptanoyl CoA (ACOAD10f)
   Flavin adenine dinucleotide oxidized + Heptanoyl-COA + 2 H+ <-> Flavin adenine dinucleotide reduced + Hep 2 enoyl CoA  (cytosol)

6. Fatty acid CoA thioesterase  heptanoate (FACOAE70)
   H2O + Heptanoyl-COA -> Coenzyme A + H+ + Heptanoate  (cytosol)

7. Acyl-CoA synthetase (7:0) (FACOAL_70_c)
   ATP + Coenzyme A + Heptanoate -> AMP + Heptanoyl-COA + Diphosphate  (cytosol)
   Genes: k141_19_53 or k141_49_5

8. Fatty acid  CoA ligase  Phenyl pentanoate transport via vectoral Co A coupling (FACOALP50t2pp)
   ATP [cytosol] + Coenzyme A [cytosol] + H+ [periplasm] + 5 phenylvaleric acid [periplasm] -> AMP [cytosol] + H+ [cytosol] + Diphosphate [cytosol] + Phenyl Pentanoyl CoA Phe C50CoA [cytosol]
   Genes: k141_277_28 or k141_49_5

9. Acyl CoA dehydrogenase  Phenylpentanoyl CoA (ACOAD17f)
   Flavin adenine dinucleotide oxidized + Phenyl Pentanoyl CoA Phe C50CoA + 2 H+ <-> Flavin adenine dinucleotide reduced + Phenyl pent 2 enoyl CoA  (cytosol)

10. Fatty acid  CoA ligase  Phenyl hexanoate transport via vectoral Co A coupling (FACOALP60t2pp)
   ATP [cytosol] + Coenzyme A [cytosol] + H+ [periplasm] + 6 Phenylhexanoic acid [periplasm] -> AMP [cytosol] + H+ [cytosol] + Phenyl Hexanoyl CoA Phe C160CoA [cytosol] + Diphosphate [cytosol]
   Genes: k141_277_28 or k141_49_5

11. Acyl CoA dehydrogenase  Phenylhexanoyl CoA (ACOAD16f)
   Flavin adenine dinucleotide oxidized + Phenyl Hexanoyl CoA Phe C160CoA + 2 H+ <-> Flavin adenine dinucleotide reduced + Phenyl hexa 2 enoyl CoA  (cytosol)

12. Fatty acid  CoA ligase  Phenyl heptanoate transport via vectoral Co A coupling (FACOALP70t2pp)
   ATP [cytosol] + Coenzyme A [cytosol] + H+ [periplasm] + 7 Phenylheptanoic acid [periplasm] -> AMP [cytosol] + H+ [cytosol] + Phenyl Heptanoyl CoA Phe C70CoA [cytosol] + Diphosphate [cytosol]
   Genes: k141_277_28 or k141_49_5

13. Acyl CoA dehydrogenase  Phenylheptanoyl CoA (ACOAD15f)
   Flavin adenine dinucleotide oxidized + Phenyl Heptanoyl CoA Phe C70CoA + 2 H+ <-> Flavin adenine dinucleotide reduced + Phenyl hepta 2 enoyl CoA  (cytosol)

14. Fatty acid  CoA ligase  Phenyl octanoate transport via vectoral Co A coupling (FACOALP80t2pp)
   ATP [cytosol] + Coenzyme A [cytosol] + H+ [periplasm] + 8 Phenyloctanoic acid [periplasm] -> AMP [cytosol] + H+ [cytosol] + Phenyl Octanoyl CoA Phe C80CoA [cytosol] + Diphosphate [cytosol]
   Genes: k141_277_28 or k141_49_5

15. Acyl CoA dehydrogenase  Phenyloctanoyl CoA (ACOAD14f)
   Flavin adenine dinucleotide oxidized + Phenyl Octanoyl CoA Phe C80CoA + 2 H+ <-> Flavin adenine dinucleotide reduced + Phenyl octa 2 enoyl CoA  (cytosol)

16. Palmitoyl Coenzyme A Hydrolase (HMR_0260)
   H2O + Vaccenyl coenzyme A -> Coenzyme A + H+ + Vaccenic acid  (cytosol)

17. Malonyl-CoA Decarboxylase cytoplasmic (MCD), EC 4.1.1.9
   H+ + Malonyl CoA -> Acetyl-CoA + CO2  (cytosol)
   Genes: k141_126_35 and k141_126_36 and k141_201_108
   Rhea 18781, 18782; KEGG R00233; MetaNetX MNXR101412

18. Fatty acid synthase  n C80   lumped reaction (FAS80_L), EC 2.3.1.85
   Acetyl-CoA + 8 H+ + 3 Malonyl CoA + 6 Nicotinamide adenine dinucleotide phosphate - reduced -> 3 CO2 + 4 Coenzyme A + 2 H2O + 6 Nicotinamide adenine dinucleotide phosphate + Octanoate (n-C8:0)  (cytosol)
   Genes: k141_65_33
   MetaNetX MNXR99416

19. Fatty acid synthase  n C100 (FAS100), EC 2.3.1.85
   3 H+ + Malonyl CoA + 2 Nicotinamide adenine dinucleotide phosphate - reduced + Octanoate (n-C8:0) -> CO2 + Coenzyme A + Decanoate (n-C10:0) + H2O + 2 Nicotinamide adenine dinucleotide phosphate  (cytosol)
   Genes: k141_65_33
   MetaNetX MNXR99382

20. Fatty acid synthase  n C120 (FAS120), EC 2.3.1.85
   Decanoate (n-C10:0) + 3 H+ + Malonyl CoA + 2 Nicotinamide adenine dinucleotide phosphate - reduced -> CO2 + Coenzyme A + Dodecanoate (n-C12:0) + H2O + 2 Nicotinamide adenine dinucleotide phosphate  (cytosol)
   Genes: k141_65_33
   MetaNetX MNXR99386

21. Fatty acid synthase  n C140 (FAS140), EC 2.3.1.85
   Dodecanoate (n-C12:0) + 3 H+ + Malonyl CoA + 2 Nicotinamide adenine dinucleotide phosphate - reduced -> CO2 + Coenzyme A + H2O + 2 Nicotinamide adenine dinucleotide phosphate + Tetradecanoate (n-C14:0)  (cytosol)
   Genes: k141_241_21 or k141_65_33
   MetaNetX MNXR99390

22. Fatty acid synthase  n C160 (FAS160), EC 2.3.1.85
   3 H+ + Malonyl CoA + 2 Nicotinamide adenine dinucleotide phosphate - reduced + Tetradecanoate (n-C14:0) -> CO2 + Coenzyme A + H2O + Hexadecanoate (n-C16:0) + 2 Nicotinamide adenine dinucleotide phosphate  (cytosol)
   Genes: k141_65_33
   MetaNetX MNXR99396

23. Fatty acid synthase  n C180 (FAS180), EC 2.3.1.85
   3 H+ + Hexadecanoate (n-C16:0) + Malonyl CoA + 2 Nicotinamide adenine dinucleotide phosphate - reduced -> CO2 + Coenzyme A + H2O + 2 Nicotinamide adenine dinucleotide phosphate + Octadecanoate (n-C18:0)  (cytosol)
   Genes: k141_65_33
   MetaNetX MNXR99402

24. Fatty acid oxidation (octadecanoate) (FAO3)
   ATP + 9 Coenzyme A + 8 Flavin adenine dinucleotide oxidized + 8 H2O + 8 Nicotinamide adenine dinucleotide + Octadecanoate (n-C18:0) -> 9 Acetyl-CoA + AMP + 8 Flavin adenine dinucleotide reduced + 8 H+ + 8 Nicotinamide adenine dinucleotide - reduced + Diphosphate  (cytosol)
   MetaNetX MNXR99259

25. Fatty acid synthase  n C181 (FAS181)
   4 H+ + Hexadecanoate (n-C16:0) + Malonyl CoA + 3 Nicotinamide adenine dinucleotide phosphate - reduced + O2 -> CO2 + Coenzyme A + 3 H2O + 3 Nicotinamide adenine dinucleotide phosphate + Octadecenoate (n-C18:1)  (cytosol)
   Genes: k141_65_33
   MetaNetX MNXR99406

26. Fatty acid synthase  n C161 (FAS161)
   4 H+ + Malonyl CoA + 3 Nicotinamide adenine dinucleotide phosphate - reduced + O2 + Tetradecanoate (n-C14:0) -> CO2 + Coenzyme A + 3 H2O + Hexadecenoate (n-C16:1) + 3 Nicotinamide adenine dinucleotide phosphate  (cytosol)
   Genes: k141_65_33
   MetaNetX MNXR99400

27. FAO11
   ATP + 8 Coenzyme A + 6 Flavin adenine dinucleotide oxidized + 7 H2O + Hexadecenoate (n-C16:1) + 7 Nicotinamide adenine dinucleotide -> 8 Acetyl-CoA + AMP + 6 Flavin adenine dinucleotide reduced + 7 H+ + 7 Nicotinamide adenine dinucleotide - reduced + Diphosphate  (cytosol)
   MetaNetX MNXR99247

28. Long-Chain-Fatty-Acid Coenzyme A Ligase (HMR_0188)
   ATP + Coenzyme A + Dodecanoate (n-C12:0) -> AMP + Dodecanoyl-CoA (n-C12:0CoA) + Diphosphate  (cytosol)
   Genes: k141_181_88 or k141_190_245 or k141_19_53 or k141_49_5

29. Fatty acid CoA thioesterase  pentanoate (FACOAE50)
   H2O + Pentanoyl-CoA -> Coenzyme A + H+ + Pentanoate  (cytosol)

30. Fatty acid  CoA ligase  pentanoate (FACOAL50i)
   ATP + Coenzyme A + Pentanoate -> AMP + Diphosphate + Pentanoyl-CoA  (cytosol)
   Genes: k141_49_5

31. Fatty acid CoA thioesterase  nonanoate (FACOAE90)
   H2O + Nonanoyl CoA -> Coenzyme A + H+ + Nonanoate  (cytosol)

32. Fatty acid  CoA ligase  nonanoic acid (FACOAL90i)
   ATP + Coenzyme A + Nonanoate -> AMP + Nonanoyl CoA + Diphosphate  (cytosol)
   Genes: k141_49_5

Genes: k141_181_88, k141_190_245, k141_19_53, k141_280_58, k141_49_5, k141_277_28, k141_65_33, k141_241_21, k141_126_35, k141_126_36, k141_201_108